Cardiolipin Biosynthesis CL(a-13:0/a-25:0/i-13:0/i-17:0) (SMP0045071, PW045975)

Organism: Homo sapiens
Category: Disease

Description:
Cardiolipin (CL) is an important component of the inner mitochondrial membrane where it constitutes about 20% of the total lipid composition. It is essential for the optimal function of numerous enzymes that are involved in mitochondrial energy metabolism. (Wikipedia) Cardiolipin biosynthesis occurs mainly in the mitochondria, but there also exists an alternative synthesis route for CDP-diacylglycerol that takes place in the endoplasmic reticulum. This second route may supplement this pathway. All membrane-localized enzymes are coloured dark green in the image. First, dihydroxyacetone phosphate (or glycerone phosphate) from glycolysis is used by the cytosolic enzyme glycerol-3-phosphate dehydrogenase [NAD(+)] to synthesize sn-glycerol 3-phosphate. Second, the mitochondrial outer membrane enzyme glycerol-3-phosphate acyltransferase esterifies an acyl-group to the sn-1 position of sn-glycerol 3-phosphate to form 1-acyl-sn-glycerol 3-phosphate (lysophosphatidic acid or LPA). Third, the enzyme 1-acyl-sn-glycerol-3-phosphate acyltransferase converts LPA into phosphatidic acid (PA or 1,2-diacyl-sn-glycerol 3-phosphate) by esterifying an acyl-group to the sn-2 position of the glycerol backbone. PA is then transferred to the inner mitochondrial membrane to continue cardiolipin synthesis. Fourth, magnesium-dependent phosphatidate cytidylyltransferase catalyzes the conversion of PA into CDP-diacylglycerol. Fifth, CDP-diacylglycerol--glycerol-3-phosphate 3-phosphatidyltransferase synthesizes phosphatidylglycerophosphate (PGP). Sixth, phosphatidylglycerophosphatase and protein-tyrosine phosphatase dephosphorylates PGP to form phosphatidylglycerol (PG). Last, cardiolipin synthase catalyzes the synthesis of cardiolipin by transferring a phosphatidyl group from a second CDP-diacylglycerol to PG. It requires a divalent metal cation cofactor. Newly synthesized cardiolipins undergo remodeling, a process carried out by the enzyme tafazzin. A mutated tafazzin gene disrupts this post-synthetic remodeling and causes Barth syndrome (BTHS), an X-linked human disease (PMID: 16973164). BTHS patients seem to lack acyl specificity and consequently, many potential cardiolipin species can exist (PMID: 16226238).

Proteins:
Phosphatidate cytidylyltransferase 2 (CDS2, O95674); Cardiolipin synthase (CRLS1, Q9UJA2); CDP-diacylglycerol--glycerol-3-phosphate 3-phosphatidyltransferase, mitochondrial (PGS1, Q32NB8); Glycerol-3-phosphate acyltransferase 1, mitochondrial (GPAM, Q9HCL2); Glycerol-3-phosphate dehydrogenase [NAD(+)], cytoplasmic (GPD1, P21695); Phosphatidylglycerophosphatase and protein-tyrosine phosphatase 1 (PTPMT1, Q8WUK0); 1-acyl-sn-glycerol-3-phosphate acyltransferase epsilon (AGPAT5, Q9NUQ2)

Metabolites:
Anteisopentacosanoyl-CoA; Anteisotridecanoyl-CoA; CDP-DG(a-13:0/a-25:0); CDP-DG(i-13:0/i-17:0); CL(a-13:0/a-25:0/i-13:0/i-17:0); Coenzyme A; Cytidine monophosphate; Cytidine triphosphate; Dihydroxyacetone phosphate; Glycerol 3-phosphate; Hydrogen Ion; LPA(a-13:0/0:0); NAD; NADH; PA(a-13:0/a-25:0); PG(a-13:0/a-25:0); PGP(a-13:0/a-25:0); Phosphate; Pyrophosphate; Water

Reactions:
1. NADH + Dihydroxyacetone phosphate + Hydrogen Ion => NAD + Glycerol 3-phosphate; catalyst: Glycerol-3-phosphate dehydrogenase [NAD(+)], cytoplasmic (GPD1)
2. Anteisotridecanoyl-CoA + Glycerol 3-phosphate => Coenzyme A + LPA(a-13:0/0:0); catalyst: Glycerol-3-phosphate acyltransferase 1, mitochondrial (GPAM)
3. Anteisopentacosanoyl-CoA + LPA(a-13:0/0:0) => Coenzyme A + PA(a-13:0/a-25:0); catalyst: 1-acyl-sn-glycerol-3-phosphate acyltransferase epsilon (AGPAT5)
4. Cytidine triphosphate + PA(a-13:0/a-25:0) => CDP-DG(a-13:0/a-25:0) + Pyrophosphate; catalyst: Phosphatidate cytidylyltransferase 2 (CDS2); EC 2.7.7.41
5. CDP-DG(a-13:0/a-25:0) + Glycerol 3-phosphate => PGP(a-13:0/a-25:0) + Cytidine monophosphate; catalyst: CDP-diacylglycerol--glycerol-3-phosphate 3-phosphatidyltransferase, mitochondrial (PGS1); EC 2.7.8.5
6. PGP(a-13:0/a-25:0) + Water => PG(a-13:0/a-25:0) + Phosphate; catalyst: Phosphatidylglycerophosphatase and protein-tyrosine phosphatase 1 (PTPMT1)
7. PG(a-13:0/a-25:0) + CDP-DG(i-13:0/i-17:0) => Cytidine monophosphate + CL(a-13:0/a-25:0/i-13:0/i-17:0); catalyst: Cardiolipin synthase (CRLS1)

Linked pathways:
Glycolysis via Dihydroxyacetone phosphate

References:
PMID 16678169, PMID 21173190, PMID 22409430, PMID 18238778, PMID 16460752, PMID 24549054, PMID 7772607, PMID 14702039, PMID 17974005